One subsystem of 1950692.0 (lanl/friendlyNets), a genome-scale metabolic model of Bacteroidales bacterium UBA6397: 3 reactions and 3 genes.
The model file names no subsystems; reactions are grouped by the subsystem or pathway that their identifiers have in BiGG, VMH, KEGG or MetaCyc, so a group may be only a fragment of its pathway.

1. RXN-11481, EC 4.2.1.59
   3-hydroxypimeloyl-ACP-methyl-esters → Enoylpimeloyl-ACP-methyl-esters + H2O  (cytosol)
   Genes: MDA3822730.1 or MDA3821339.1

2. 3-oxo-glutaryl-[acp] methyl ester synthase
   Malonyl-acp-methyl-ester + Malonyl-acyl-carrierprotein- ⇌ 3-Ketoglutaryl-ACP-methyl-ester + CO2 + ACP  (cytosol)
   Genes: MDA3823424.1

3. RXN-11477, EC 4.2.1.59
   3-Hydroxyglutaryl-ACP-methyl-ester → Enoylglutaryl-ACP-methyl-esters + H2O  (cytosol)
   Genes: MDA3822730.1 or MDA3821339.1

Genes: MDA3822730.1, MDA3821339.1, MDA3823424.1

Subsystem: biotin biosynthesis I